Pyrimidine synthesis in Corynebacterium aurimucosum ATCC 700975
Subsystem of AGORA 1.03 Corynebacterium aurimucosum ATCC 700975, a genome-scale metabolic model of Corynebacterium aurimucosum ATCC 700975. It holds 12 reactions and 13 genes.

reaction | equation | compartment | EC | gene rule | PMID
CBPS: Carbamoyl-Phosphate Synthase (Glutamine-Hydrolysing) | 2 ATP + L-glutamine + H2O + Bicarbonate -> 2 ADP + Carbamoyl phosphate + L-glutamate(1-) + 2 H+ + phosphate | cytosol | 6.3.5.5 | 548476.3.peg.1212 or 548476.3.peg.1213 | -
ASPCT: aspartate carbamoyltransferase | L-aspartate(1-) + Carbamoyl phosphate -> N-Carbamoyl-L-aspartate + H+ + phosphate | cytosol | 2.1.3.2 | 548476.3.peg.1210 | -
DHORTS: Dihydroorotase | (S)-dihydroorotate + H2O <-> N-Carbamoyl-L-aspartate + H+ | cytosol | 3.5.2.3 | 548476.3.peg.1211 | -
CTPS2: CTP Synthase (Glutamine) | ATP + L-glutamine + H2O + UTP -> ADP + CTP + L-glutamate(1-) + 2 H+ + phosphate | cytosol | 6.3.4.2 | - | -
DHORD2: dihydoorotic acid dehydrogenase (quinone8) | (S)-dihydroorotate + Ubiquinone-8 -> Orotate + Ubiquinol-8 | cytosol | - | g.2212.peg.582 | -
OROTPT: Orotidine-5-phosphate pyrophosphate phosphoribosyltransferase | Orotate + 5-Phospho-alpha-D-ribose 1-diphosphate -> Orotidine 5-phosphate + Diphosphate | cytosol | - | 548476.3.peg.2336 | -
OMPDC: Orotidine-5-Phosphate Decarboxylase | H+ + Orotidine 5-phosphate -> CO2 + UMP | cytosol | 4.1.1.23 | 548476.3.peg.1214 | -
DHORD5: dihydroorotic acid (menaquinone-8) | (S)-dihydroorotate + Menaquinone 8 -> Menaquinol 8 + Orotate | cytosol | - | g.2212.peg.582 | -
DHORDfum: Fumarate dependent DHORD | (S)-dihydroorotate + Fumarate -> Orotate + Succinate | cytosol | 1.3.98.1 | 548476.3.peg.1281 | -
TMDK2: thymidine kinase GTPThymidine | GTP + Thymidine -> dTMP + GDP + H+ | cytosol | - | - | -
URIK1: Uridine Kinase (ATP:Uridine) | ATP + Uridine -> ADP + H+ + UMP | cytosol | 2.7.1.213, 2.7.1.48 | - | -
YUMPS: yUMP synthetase | alpha-D-Ribose 5-phosphate + uracil <-> H2O + Pseudouridine 5-phosphate | cytosol | - | (g.2212.peg.380 and g.2212.peg.1909) or (g.2212.peg.156 and unknown genes and g.2212.peg.1134 and g.2212.peg.950 and unknown gene) | -